blankName (saracardoso/Metabolic_Models): Glycolysis / Gluconeogenesis
Organism: Homo sapiens
40 reactions and 81 genes.

- ethanol + NAD+ → acetaldehyde + H+ + NADH in the cytosol. MAR03905 (EC 1.1.1.1, 1.1.1.71), encoded by ADHFE1 or ADH6 or PTGR3 or ADH1A or ADH7 or ADH1B or ADH5 or ADH4 or ADH1C. PMID 10868354, 12491384, 12818203, 14674758, 15289102, 15299346, 15327949, 15682493, 15713978. Closed in the default model.
- acetaldehyde + H2O + NADP+ → acetate + 2 H+ + NADPH in the cytosol. MAR04283 (EC 1.2.1.5), encoded by ALDH3B1 or ALDH3A1 or ALDH3B2 or ALDH1A3. PMID 16411662, 2060039, 7779080, 8155713, 8605195, 9228057. Closed in the default model.
- acetate + ATP + CoA → acetyl-CoA + AMP + PPi in the cytosol. MAR04097 (EC 6.2.1.1), encoded by ACSS2. PMID 10843999, 11150295, 2884217, 4737256, 5995. Closed in the default model.
- acetate + ATP + H+ → acetyl adenylate + PPi in the cytosol. MAR04133 (EC 6.2.1.1), encoded by ACSS2. PMID 10843999, 14086739, 238571, 2901103. Closed in the default model.
- acetyl adenylate + CoA → acetyl-CoA + AMP + H+ in the cytosol. MAR04108 (EC 6.2.1.1), encoded by ACSS2. PMID 10843999, 14086739, 238571, 2901103. Closed in the default model.
- ethanol + NADP+ → acetaldehyde + H+ + NADPH in the cytosol. MAR03907 (EC 1.1.1.2), encoded by AKR1A1.
- CoA + NAD+ + pyruvate → acetyl-CoA + CO2 + NADH in the mitochondria. MAR04137 (EC 1.2.4.1, 2.3.1.12, 1.8.1.4, 1.2.1.51), encoded by DLD and PDHX and (PDHA1 or PDHA2) and DLAT and PDHB. PMID 11079566, 2643922, 8548923, 2249846.
- H+ + NADH + pyruvate ⇌ L-lactate + NAD+ in the peroxisome. MAR04281 (EC 1.1.1.27), encoded by LDHB or LDHA or UEVLD or LDHC or LDHAL6A or LDHAL6B. PMID 12042361, 17045662, 7449128, 9927705.
- acetaldehyde + H2O + NAD+ → acetate + 2 H+ + NADH in the mitochondria. MAR08357 (EC 1.2.1.3), encoded by ALDH3A2 or ALDH2 or ALDH1B1 or ALDH9A1 or ALDH7A1. Closed in the default model.
- acetate + ATP + CoA → acetyl-CoA + AMP + PPi in the mitochondria. MAR04099 (EC 6.2.1.1), encoded by ACSS3 or ACSS1. PMID 10843999, 11150295, 2884217, 4737256, 5995. Closed in the default model.
- H2O + methylglyoxal + NADP+ → 2 H+ + NADPH + pyruvate in the cytosol. MAR04360 (EC 1.2.1.49), encoded by PTGR3. PMID 20958, 4383524, 4391087, 6014, 7107625, 7107626, 7144586, 7763257, 7993370.
- H+ + NADH + pyruvate → L-lactate + NAD+ in the cytosol. MAR04388 (EC 1.1.1.27), encoded by LDHB or LDHA or UEVLD or LDHC or LDHAL6A or LDHAL6B. PMID 12042361, 17045662, 7449128, 9927705. Closed in the default model.
- 2-phospho-D-glycerate ⇌ H2O + PEP in the cytosol. MAR04363 (EC 4.2.1.11), encoded by ENO1 or ENO3 or ENO2. PMID 3536714, 7357031.
- ADP + H+ + PEP → ATP + pyruvate in the cytosol. MAR04358 (EC 2.7.1.40), encoded by PKM or TMEM54 or PKLR or HCN3. PMID 1009117, 7154942. Closed in the default model.
- 2-phospho-D-glycerate ⇌ 3-phospho-D-glycerate in the cytosol. MAR04365 (EC 5.4.2.11), encoded by PGAM2 or PGAM1 or BPGM or PGAM4. PMID 2840859, 6322090, 9688259.
- 1,3-bisphospho-D-glycerate + ADP → 3-phospho-D-glycerate + ATP in the cytosol. MAR04368 (EC 2.7.2.3), encoded by CRISP3 or PGK1 or MIA3 or PGK2. PMID 367367, 4203909. Closed in the default model.
- 1,3-bisphospho-D-glycerate + H2O → 3-phospho-D-glycerate + H+ + Pi in the cytosol. MAR04370 (EC 3.6.1.7), encoded by ACYP1 or ACYP2. Closed in the default model.
- 1,3-bisphospho-D-glycerate → 2,3-bisphospho-D-glycerate + H+ in the cytosol. MAR04371 (EC 5.4.2.1, 5.4.2.4), encoded by PGAM2 or PGAM1 or BPGM or PGAM4.
- 2,3-bisphospho-D-glycerate + H2O → 3-phospho-D-glycerate + Pi in the cytosol. MAR04372 (EC 3.1.3.13), encoded by BPGM.
- 1,3-bisphospho-D-glycerate + H+ + NADH ⇌ GAP + NAD+ + Pi in the cytosol. MAR04373 (EC 1.2.1.12), encoded by GAPDHS or GAPDH. PMID 12027953, 14993695, 3370218, 7144574.
- DHAP + GAP ⇌ fructose-1,6-bisphosphate in the cytosol. MAR04375 (EC 4.1.2.13), encoded by ALDOC or ALDOB or ALDOA or LOC112694756. PMID 10641038, 10797566, 12417303, 12676688, 1392515, 2752067.
- fructose-1,6-bisphosphate + H2O → fructose-6-phosphate + Pi in the cytosol. MAR04377 (EC 3.1.3.11), encoded by FBP2 or FBP1. PMID 15295071, 214743, 3032541. Closed in the default model.
- ATP + fructose-6-phosphate → ADP + fructose-1,6-bisphosphate + H+ in the cytosol. MAR04379 (EC 2.7.1.11), encoded by PFKP or PFKL or PFKM. PMID 12049998, 5667967. Closed in the default model.
- fructose-6-phosphate + UTP → fructose-1,6-bisphosphate + H+ + UDP in the cytosol. MAR04301 (EC 2.7.1.11), encoded by PFKP or PFKL or PFKM or CFAP410. PMID 11945275, 4276999. Closed in the default model.
- fructose-6-phosphate ⇌ glucose-6-phosphate in the cytosol. MAR04381 (EC 5.3.1.9), encoded by GPI. PMID 2272676, 2843500.
- glucose-1-phosphate ⇌ glucose-6-phosphate in the cytosol. MAR04396 (EC 5.4.2.2, 5.4.2.5, 5.4.2.6, 5.2.2.2), encoded by PGM1 or PGM5 or PGM2. PMID 600270.
- beta-D-glucose-6-phosphate ⇌ glucose-6-phosphate in the cytosol. MAR07748 (EC 5.3.1.9), encoded by GPI.
- beta-D-glucose-6-phosphate ⇌ fructose-6-phosphate in the cytosol. MAR07749 (EC 5.3.1.9), encoded by GPI.
- DHAP ⇌ GAP in the cytosol. MAR04391 (EC 5.3.1.1), encoded by TPI1. PMID 1168838, 15262334, 15522269, 1959537, 2339591.
- glucose-6-phosphate + H2O → glucose + Pi in the endoplasmic reticulum. MAR04521 (EC 3.1.3.9), encoded by G6PC1 or G6PC3 or G6PC2. PMID 12101013, 12485600, 1662952, 6291517, 6321405, 6935637. Closed in the default model.
- H+ + lipoamide + pyruvate → CO2 + S-acetyldihydrolipoamide in the mitochondria. MAR06410 (EC 1.2.4.1), encoded by (PDHA1 and PDHB) or (PDHA2 and PDHB). PMID 18032470, 2323578, 2748588.
- CoA + S-acetyldihydrolipoamide → acetyl-CoA + dihydrolipoamide in the mitochondria. MAR06412 (EC 2.3.1.12), encoded by (DLD and PDHA1 and DLAT and PDHB) or (DLD and DLAT and PDHA2 and PDHB). PMID 12108679, 14741190.
- beta-D-glucose ⇌ glucose in the cytosol. MAR07745 (EC 5.1.3.3), encoded by GALM.
- ATP + glucose → ADP + glucose-6-phosphate + H+ in the cytosol. MAR04394 (EC 2.7.1.1, 2.7.1.2, 2.7.1.147), encoded by GCK or HKDC1 or HK1 or ADPGK or HK2 or HK3. PMID 16906315, 7061426, 7150652, 8717435. Closed in the default model.
- ATP + beta-D-glucose → ADP + beta-D-glucose-6-phosphate + H+ in the cytosol. MAR07746 (EC 2.7.1.1, 2.7.1.2), encoded by GCK or HKDC1 or HK1 or HK2 or HK3. Closed in the default model.
- ADP + beta-D-glucose → AMP + beta-D-glucose-6-phosphate + H+ in the cytosol. MAR07747 (EC 2.7.1.147), encoded by ADPGK.
- ethanol + H2O2 → acetaldehyde + 2 H2O in the peroxisome. MAR08360 (EC 1.11.1.6), encoded by CAT.
- ethanol + H+ + NADPH + O2 → acetaldehyde + 2 H2O + NADP+ in the cytosol. MAR08757, encoded by CYP2E1. Closed in the default model.
- FAD [mitochondria] + sn-glycerol-3-phosphate [cytosol] → DHAP [cytosol] + FADH2 [mitochondria]. Glycerol-3-Phosphate Dehydrogenase (FAD), Mitochondrial (EC 1.1.99.5), encoded by GPD2. PMID 11385633, 8549872. Closed in the default model.
- DHAP + erythrose-4-phosphate → sedoheptulose-1,7-bisphosphate in the cytosol. MAR04355 (EC 4.1.2.13), encoded by ALDOC or ALDOB or ALDOA or LOC112694756. PMID 10214945, 2198022, 4052378, 4084320, 6952783. Closed in the default model.

Genes: ADHFE1, ADH6, PTGR3, ADH1A, ADH7, ADH1B, ADH5, ADH4, ADH1C, AKR1A1, ACSS2, ACSS3, ACSS1, DLD, PDHX, PDHA1, PDHA2, DLAT, PDHB, LDHB, LDHA, UEVLD, LDHC, LDHAL6A, LDHAL6B, ALDH3B1, ALDH3A1, ALDH3B2, ALDH1A3, ALDH3A2, ALDH2, ALDH1B1, ALDH9A1, ALDH7A1, PFKP, PFKL, PFKM, CFAP410, ALDOC, ALDOB, ALDOA, LOC112694756, PKM, TMEM54, PKLR, HCN3, ENO1, ENO3, ENO2, PGAM2, PGAM1, BPGM, PGAM4, CRISP3, PGK1, MIA3, PGK2, ACYP1, ACYP2, GAPDHS, GAPDH, FBP2, FBP1, GPI, TPI1, GCK, HKDC1, HK1, ADPGK, HK2, HK3, PGM1, PGM5, PGM2, G6PC1, G6PC3, G6PC2, GALM, CAT, CYP2E1, GPD2